Steroid metabolism in Homo sapiens
Subsystem of SYN (opencobra/COBRA.papers), a genome-scale metabolic model of Homo sapiens. It holds 10 reactions and 8 genes.

reaction | equation | compartment | EC | gene rule | PMID
HSD11B1r: 11-Beta-Hydroxysteroid Dehydrogenase Type 1 | H+ + NADPH + Cortisone <-> NADP+ + Cortisol | endoplasmic reticulum | 1.1.1.146 | HSD11B1 or HSD11B1 | 11673786, 15466942, 7859916
HSD3A1r: 3 Alpha-Hydroxysteroid Dehydrogenase (Type 3) | H+ + NADH + 5Alpha-Androstane-3,17-Dione <-> Androsterone + NAD+ | endoplasmic reticulum | 1.1.1.225 | AKR1C4 | 14643063, 7650035
HSD3A2r: 3 Alpha-Hydroxysteroid Dehydrogenase (Type 3) | H+ + NADPH + 5Alpha-Androstane-3,17-Dione <-> Androsterone + NADP+ | endoplasmic reticulum | 1.1.1.225 | AKR1C4 | 14643063, 7650035
P45011A1m: Cytochrome P450 11A1, Mitochondrial [Precursor] | 2 Oxygen + H+ + NADPH + Cholesterol -> 2 H2O + NADP+ + 4-Methylpentanal + Pregnenolone | mitochondrion | 1.14.15.67 | CYP11A1 | 16232916
UGT1A10r: UDP-Glucuronosyltransferase 1-10 Precursor, Microsomal | Bilirubin + Uridine-5'-Diphosphate-Glucuronate <-> Mono(Glucosyluronic Acid)Bilirubin + Uridine Diphosphate | endoplasmic reticulum | 2.4.1.17 | UGT1A8 | 7945246
RE1100R: Steryl-Sulfatase | H2O + Cholesterol Sulfate <-> H+ + Cholesterol + Sulfate | endoplasmic reticulum | 3.1.6.2 | STS | 10049998, 1606923
21HPRGNLONE: Formation of 21-Hydroxypregnenolone | Oxygen + H+ + NADPH + Pregnenolone -> H2O + NADP+ + 21-Hydroxypregnenolone | cytosol | 1.14.99.10 | CYP21A2 | 21962087
HMR_1996: 11Beta-Hydroxysteroid Dehydrogenase | NADP+ + Cortisol -> H+ + NADPH + Cortisone | cytosol | 1.1.1.146 | HSD11B1 | 1885595
CHSTEROLSULT: Steroid Sulfotransferase | 3'-Phosphoadenylyl Sulfate + Cholesterol -> H+ + Adenosine 3,5-Bismonophosphate + Cholesterol Sulfate | cytosol | 2.8.2.2 | SULT2B1 or SULT1A3 | 12145317, 9799594
RE1100C: Steryl-Sulfatase | H2O + Cholesterol Sulfate <-> H+ + Cholesterol + Sulfate | cytosol | 3.1.6.2 | STS | 10049998, 1606923